455434.6 (emmamglass/PATHGENN): Pantothenate and CoA biosynthesis
Organism: Treponema pallidum subsp. pallidum SS14
9 reactions and 5 genes.
The model file names no subsystems; reactions are grouped by the subsystem or pathway that their identifiers have in BiGG, VMH, KEGG or MetaCyc, so a group may be only a fragment of its pathway.
The model names genes by KEGG entries, such as tpp:TPASS_0431. These are probably homologs, not this organism's own genes.

1. ATP:pantothenate 4'-phosphotransferase (rxn12510_c), EC 2.7.1.33
   PAN + ATP <=> 4-phosphopantothenate + ADP + H+  (cytosol)
   Genes: tpp:TPASS_0431

2. (R)-4'-Phosphopantothenate:L-Cysteine Ligase (rxn09177_c), EC 6.3.2.5
   4-phosphopantothenate + CTP + L-Cysteine => PPi + CMP + 2 H+ + (R)-4'-Phosphopantothenoyl-L-cysteine  (cytosol)

3. ATP:pantothenate 4'-phosphotransferase (rxn03047_c), EC 2.7.1.33
   N-Pantothenoylcysteine + ATP <=> (R)-4'-Phosphopantothenoyl-L-cysteine + ADP + H+  (cytosol)
   Genes: tpp:TPASS_0431

4. CoA:apo-[acyl-carrier-protein] pantetheinephosphotransferase (rxn06023_c), EC 2.7.8.-, 2.7.8.7
   apo-ACP + CoA <=> ACP + Adenosine 3-5-bisphosphate  (cytosol)
   Genes: tpa:TP_0828

5. (R)-Pantoate:NADP+ 2-oxidoreductase (rxn37906_c), EC 1.1.1.169
   Pantoate + NADP <=> 2-Dehydropantoate + NADPH + H+  (cytosol)
   Genes: sdz:Asd1617_00381

6. N-((R)-Pantothenoyl)-L-cysteine carboxy-lyase (rxn02129_c), EC 4.1.1.30
   N-Pantothenoylcysteine + H+ => CO2 + Pantetheine  (cytosol)

7. ATP:pantothenate 4'-phosphotransferase (rxn02128_c), EC 2.7.1.33, 2.7.1.34
   Pantetheine + ATP <=> Phosphopantetheine + ADP + H+  (cytosol)
   Genes: tpp:TPASS_0431

8. Pantetheine-Phosphate Adenylyltransferase (rxn32643_c), EC 2.7.7.3
   Phosphopantetheine + ATP => Dephospho-CoA + PPi  (cytosol)
   Genes: tpa:TP_0283

9. Dephospho-Coa Kinase (rxn33067_c), EC 2.7.1.24
   ATP + Dephospho-CoA => ADP + CoA + H+  (cytosol)
   Genes: tpa:TP_0296